One subsystem of AGORA2 Enterococcus faecalis UAA905, a genome-scale metabolic model of Enterococcus faecalis UAA905, version 2.01: 12 reactions and 10 genes.

reaction | equation | compartment | EC | gene rule | PMID
aspartate kinase, irreversible | L-aspartate + ATP => 4-Phospho-L-aspartate + ADP | cytosol | - | 1157374.3.320.peg | -
aspartate-semialdehyde dehydrogenase | L-Aspartate 4-semialdehyde + NADP+ + phosphate <=> 4-Phospho-L-aspartate + H+ + NADPH | cytosol | 1.2.1.11 | 1157374.3.1150_2.peg | -
glycine cleavage complex | S-Aminomethyldihydrolipoylprotein + 5,6,7,8-Tetrahydrofolate => Dihydrolipolprotein + 5,10-Methylenetetrahydrofolate + Ammonium | cytosol | 2.1.2.10 | SCO_RS13810 and unknown gene | -
glycine-cleavage complex | Dihydrolipolprotein + NAD+ => H+ + Lipoylprotein + NADH | cytosol | 1.8.1.4 | (unknown gene and SCO_RS13810) or (SCO_RS13810 and unknown genes | -
Glycine Hydroxymethyltransferase, Reversible | L-serine + 5,6,7,8-Tetrahydrofolate <=> Glycine + H2O + 5,10-Methylenetetrahydrofolate | cytosol | 2.1.2.1 | 1157374.3.2089.peg | -
homoserine dehydrogenase (NADH) | L-homoserine + NAD+ <=> L-Aspartate 4-semialdehyde + H+ + NADH | cytosol | 1.1.1.3 | 1157374.3.2004.peg | -
homoserine dehydrogenase (NADPH) | L-homoserine + NADP+ <=> L-Aspartate 4-semialdehyde + H+ + NADPH | cytosol | 1.1.1.3 | 1157374.3.2004.peg | -
homoserine kinase | ATP + L-homoserine => ADP + H+ + O-phosphonato-L-homoserine(2-) | cytosol | 2.7.1.39 | 1157374.3.2002_6.peg | -
Threonine Synthase | H2O + O-phosphonato-L-homoserine(2-) => phosphate + L-threonine | cytosol | 4.2.3.1 | 1157374.3.2003.peg | -
L-Threonine Deaminase | L-threonine => 2-Oxobutanoate + Ammonium | cytosol | 4.3.1.19 | 1157374.3.2115_1.peg | -
3-Phospho-D-glycerateNAD+ 2-oxidoreductase | 3-Phospho-D-glycerate + NAD+ <=> 3-phosphonatooxypyruvate(3-) + H+ + NADH | cytosol | 1.1.1.95 | 1157374.3.2569.peg | -
serine-pyruvate aminotransferase | Pyruvate + L-serine <=> L-alanine + 3-hydroxypyruvate | cytosol | 2.6.1.51 | SCO_RS15650 and SCO_RS15650 | -

Genes: 1157374.3.1150_2.peg, 1157374.3.320.peg, SCO_RS13810, 1157374.3.2089.peg, 1157374.3.2004.peg, 1157374.3.2002_6.peg, 1157374.3.2569.peg, SCO_RS15650, 1157374.3.2115_1.peg, 1157374.3.2003.peg

Subsystem: Glycine, serine, alanine, and threonine metabolism